ReconX (opencobra/cobratoolbox): D4&E4-neuroprostanes formation
Organism: an organism or community that the file does not name
31 reactions and 1 gene.

1. RE2848
   superoxide + docosahexaenoate <-> H+ + 11-peroxy-docosahexaenoate  (cytosol)
   Genes: ''

2. RE2849
   superoxide + docosahexaenoate <-> H+ + 7-peroxy-docosahexaenoate  (cytosol)
   Genes: ''

3. RE2850
   superoxide + docosahexaenoate <-> H+ + 14-peroxy-docosahexaenoate  (cytosol)
   Genes: ''

4. RE2851
   superoxide + docosahexaenoate <-> H+ + 17-peroxy-docosahexaenoate  (cytosol)
   Genes: ''

5. RE2852
   superoxide + docosahexaenoate <-> H+ + 10-peroxy-docosahexaenoate  (cytosol)
   Genes: ''

6. RE2860
   dioxygen + L-ascorbic acid + 10-peroxy-docosahexaenoate -> Monodehydroascorbate + 14-hydroperoxy-H4-neuroprostane  (cytosol)
   Genes: ''

7. RE2872
   L-ascorbic acid + 14-hydroperoxy-H4-neuroprostane <-> H2O + dehydroascorbic acid + 14-hydroxy-E4-neuroprostane  (cytosol)
   Genes: ''

8. RE2866
   L-ascorbic acid + 7-hydroperoxy-H4-neuroprostane <-> H2O + dehydroascorbic acid + 7-hydroxy-E4-neuroprostane  (cytosol)
   Genes: ''

9. RE2867
   L-ascorbic acid + 7-hydroperoxy-H4-neuroprostane <-> H2O + dehydroascorbic acid + 7-hydroxy-D4-neuroprostane  (cytosol)
   Genes: ''

10. RE2868
   L-ascorbic acid + 11-hydroperoxy-H4-neuroprostane <-> H2O + dehydroascorbic acid + 11-hydroxy-E4-neuroprostane  (cytosol)
   Genes: ''

11. RE2869
   L-ascorbic acid + 11-hydroperoxy-H4-neuroprostane <-> H2O + dehydroascorbic acid + 11-hydroxy-D4-neuroprostane  (cytosol)
   Genes: ''

12. RE2870
   L-ascorbic acid + 10-hydroperoxy-H4-neuroprostane <-> H2O + dehydroascorbic acid + 10-hydroxy-E4-neuroprostane  (cytosol)
   Genes: ''

13. RE2871
   L-ascorbic acid + 10-hydroperoxy-H4-neuroprostane <-> H2O + dehydroascorbic acid + 10-hydroxy-D4-neuroprostane  (cytosol)
   Genes: ''

14. RE2873
   L-ascorbic acid + 14-hydroperoxy-H4-neuroprostane <-> H2O + dehydroascorbic acid + 14-hydroxy-D4-neuroprostane  (cytosol)
   Genes: ''

15. RE2874
   L-ascorbic acid + 13-hydroperoxy-H4-neuroprostane <-> H2O + dehydroascorbic acid + 13-hydroxy-E4-neuroprostane  (cytosol)
   Genes: ''

16. RE2878
   L-ascorbic acid + 20-hydroperoxy-H4-neuroprostane <-> H2O + dehydroascorbic acid + 20-hydroxy-D4-neuroprostane  (cytosol)
   Genes: ''

17. RE2880
   L-ascorbic acid + 20-hydroperoxy-H4-neuroprostane <-> H2O + dehydroascorbic acid + 20-hydroxy-E4-neuroprostane  (cytosol)
   Genes: ''

18. RE2853
   superoxide + docosahexaenoate <-> H+ + 16-peroxy-docosahexaenoate  (cytosol)
   Genes: ''

19. RE2854
   superoxide + docosahexaenoate <-> H+ + 8-peroxy-docosahexaenoate  (cytosol)
   Genes: ''

20. RE2856
   2 dioxygen + docosahexaenoate -> 11-peroxy-docosahexaenoate + 4-hydroperoxy-H4-neuroprostane  (cytosol)
   Genes: ''

21. RE2864
   2 H+ + 4-hydroperoxy-H4-neuroprostane <-> H2O + 4-hydroxy-D4-neuroprostane  (cytosol)
   Genes: ''

22. RE2865
   2 H+ + 4-hydroperoxy-H4-neuroprostane <-> H2O + 4-hydroxy-E4-neuroprostane  (cytosol)
   Genes: ''

23. RE2857
   2 dioxygen + docosahexaenoate -> 11-peroxy-docosahexaenoate + 7-hydroperoxy-H4-neuroprostane  (cytosol)
   Genes: ''

24. RE2858
   2 dioxygen + docosahexaenoate -> 14-peroxy-docosahexaenoate + 10-hydroperoxy-H4-neuroprostane  (cytosol)
   Genes: ''

25. RE2859
   2 dioxygen + docosahexaenoate -> 7-peroxy-docosahexaenoate + 11-hydroperoxy-H4-neuroprostane  (cytosol)
   Genes: ''

26. RE2861
   2 dioxygen + docosahexaenoate -> 17-peroxy-docosahexaenoate + 13-hydroperoxy-H4-neuroprostane  (cytosol)
   Genes: ''

27. RE2875
   2 H+ + 13-hydroperoxy-H4-neuroprostane <-> H2O + 13-hydroxy-D4-neuroprostane  (cytosol)
   Genes: ''

28. RE2862
   2 dioxygen + docosahexaenoate -> 16-peroxy-docosahexaenoate + 20-hydroperoxy-H4-neuroprostane  (cytosol)
   Genes: ''

29. RE2863
   2 dioxygen + docosahexaenoate -> 14-peroxy-docosahexaenoate + 17-hydroperoxy-H4-neuroprostane  (cytosol)
   Genes: ''

30. RE2876
   2 H+ + 17-hydroperoxy-H4-neuroprostane <-> H2O + 17-hydroxy-E4-neuroprostane  (cytosol)
   Genes: ''

31. RE2877
   2 H+ + 17-hydroperoxy-H4-neuroprostane <-> H2O + 17-hydroxy-D4-neuroprostane  (cytosol)
   Genes: ''